One subsystem of Database (ssbio/AraRoot), a genome-scale metabolic model of Arabidopsis thaliana: 5 reactions and 3 genes.
The model file names no subsystems; reactions are grouped by the subsystem or pathway that their identifiers have in BiGG, VMH, KEGG or MetaCyc, so a group may be only a fragment of its pathway.

1. O-Succinyl-L-homoserine succinate-lyase (deaminating;
   O-Succinyl-L-homoserine + H2O <=> Succinate + 2-Oxobutanoate + NH3  (cytosol)
   Genes: MTO1 [AT3G01120]

2. 3-Mercaptolactate:NAD+ oxidoreductase
   Mercaptopyruvate + NADH + H+ => 3-Mercaptolactate + NAD+  (cytosol)
   Genes: AT4G17260

3. O-Succinyl-L-homoserine succinate-lyase (adding cysteine)
   L-Cysteine + O-Succinyl-L-homoserine => Succinate + H+ + L-Cystathionine  (cytosol)
   Genes: MTO1 [AT3G01120]

4. L-cystathionine L-homocysteine-lyase (deaminating; pyruvate-forming)
   L-Cystathionine + H2O => L-Homocysteine + NH3 + Pyruvate  (cytosol)
   Genes: CBL [AT3G57050]

5. O-acetyl-L-homoserine acetate-lyase (L-homocysteine forming)
   Acetate + Thioredoxin disulfide + H+ + Sulfite + L-Homocysteine <=> Thiosulfate + Thioredoxin + O-Acetyl-L-homoserine  (cytosol)
   Genes: MTO1 [AT3G01120]

Genes: MTO1, CBL, AT4G17260

Subsystem: Cysteine and methionine metabolism